Fructose and mannose metabolism in Arcobacter butzleri RM4018
Subsystem of AGORA 1.03 Arcobacter butzleri RM4018, a genome-scale metabolic model of Arcobacter butzleri RM4018. It holds 4 reactions and 5 genes.

- D-Fructose 1-phosphate ⇌ Dihydroxyacetone phosphate + D-Glyceraldehyde in the cytosol. D-Fructose 1-Phosphate D-Glyceraldehyde-3-Phosphate-Lyase (EC 4.1.2.13), encoded by g.1095.peg.1579.
- D-Mannitol 1-phosphate + Nicotinamide adenine dinucleotide ⇌ D-Fructose 6-phosphate + proton + Nicotinamide adenine dinucleotide - reduced in the cytosol. mannitol-1-phosphate 5-dehydrogenase (EC 1.1.1.17), encoded by g.1095.peg.597 or g.1095.peg.597.
- D-Mannose 1-phosphate ⇌ D-Mannose 6-phosphate in the cytosol. Phosphomannomutase (EC 5.4.2.8), encoded by g.1095.peg.481 or g.1095.peg.2069.
- D-glucose ⇌ D-Fructose in the cytosol. xylose isomerase (EC 5.3.1.5), encoded by g.1095.peg.2272.